Retinol metabolism in Alteromonas macleodii ATCC 27126
Subsystem of Path2Models BMID000000142346, a genome-scale metabolic model of Alteromonas macleodii ATCC 27126. It holds 2 reactions and 1 gene.
The model assigns no subsystems; reactions are grouped by the KEGG pathway of their KEGG reaction, so a group may be only a fragment of its pathway. Arrows are two-way because the pipeline did not curate directions.

1. retinol:NAD+ oxidoreductase (MNXR4592_i), EC 1.1.1.1, 1.1.1.105
   H(+) + NADH(2-) + retinal <=> all-trans-retinol + NAD(+)  (intracellular)
   Genes: MASE_14560

2. retinol: NADP+ oxidoreductase (MNXR4593_i), EC 1.1.1.-, 1.1.1.105, 1.1.1.300
   H(+) + retinal + NADPH <=> all-trans-retinol + NADP(+)  (intracellular)
   Genes: MASE_14560